AGORA2 Salmonella enterica subsp enterica serovar Enteritidis str 648901 39 2: Methane metabolism
Organism: Salmonella enterica subsp enterica serovar Enteritidis str 648901 39 2
5 reactions and 5 genes.

1. 6-phospho-3-hexuloisomerase, EC 5.3.1.27
   D-arabino-6-Phospho-hex-3-ulose <-> D-Fructose 6-phosphate  (cytosol)
   Genes: SEEE1616_RS30995 or WP_001149563.1

2. alpha,beta-Dihydroxyethyl-TPP:formaldehyde glycolaldehydetransferase
   alpha,beta-Dihydroxyethyl-ThDP + formaldehyde <-> glycerone + H+ + Thiamine diphosphate  (cytosol)
   Genes: WP_000006777.1

3. D-Xylulose-5-phosphate:formaldehyde glycolaldehydetransferase
   formaldehyde + D-xylulose 5-phosphate(2-) <-> glycerone + Glyceraldehyde 3-phosphate  (cytosol)
   Genes: WP_000006777.1

4. formaldehyde dehydrogenase, EC 1.1.1, 1.1.1.284
   hydroxymethylglutathione + NAD+ <-> S-formylglutathionate(1-) + H+ + NADH  (cytosol)
   Genes: SEEE1616_RS25640

5. S-(hydroxymethyl)glutathione:NADP+ oxidoreductase, EC 1.1.1.284
   S-(hydroxymethyl)glutathione(1-) + NADP+ <-> S-formylglutathionate(1-) + H+ + NADPH  (cytosol)
   Genes: WP_000646124.1 or SEEE1616_RS25640

Genes: SEEE1616_RS30995, WP_001149563.1, WP_000006777.1, SEEE1616_RS25640, WP_000646124.1